One subsystem of Gut microbiome atlas model msp_0103, a genome-scale metabolic model of [Clostridium] innocuum (metagenomic species pangenome msp_0103): 15 reactions.
The model file names no subsystems; reactions are grouped by the subsystem or pathway that their identifiers have in BiGG, VMH, KEGG or MetaCyc, so a group may be only a fragment of its pathway.

- NADPH + NH3 + 2-Oxoglutarate + H+ → H2O + NADP + L-Glutamate in the cytosol. L-Glutamate:NADP+ oxidoreductase (deaminating) (EC 1.4.1.3, 1.4.1.4), no gene assigned.
- ATP + NH3 + L-Glutamate → ADP + Phosphate + L-Glutamine + H+ in the cytosol. L-Glutamate:ammonia ligase (ADP-forming) (EC 6.3.1.2), no gene assigned.
- NADPH + 2-Oxoglutarate + L-Glutamine + H+ → NADP + 2 L-Glutamate in the cytosol. L-Glutamate:NADP+ oxidoreductase (transaminating) (EC 1.4.1.13), no gene assigned.
- 2-Oxoglutarate + L-Aspartate ⇌ L-Glutamate + Oxaloacetate in the cytosol. L-Aspartate:2-oxoglutarate aminotransferase (EC 2.6.1.1), no gene assigned.
- H2O + L-Glutamine → NH3 + L-Glutamate in the cytosol. L-Glutamine amidohydrolase (EC 3.5.1.2, 3.5.1.38, 6.3.5.5), no gene assigned.
- H2O + ATP + L-Aspartate + L-Glutamine → PPi + AMP + L-Glutamate + L-Asparagine in the cytosol. L-aspartate:L-glutamine amido-ligase (AMP-forming) (EC 6.3.5.4), no gene assigned.
- H2O + L-Asparagine → NH3 + L-Aspartate in the cytosol. L-Asparagine amidohydrolase (EC 3.5.1.1, 3.5.1.38), no gene assigned.
- H2O + O2 + L-Aspartate → NH3 + H2O2 + Oxaloacetate in the cytosol. L-Aspartic acid:oxygen oxidoreductase (deaminating) (EC 1.4.3.2, 1.4.3.16), no gene assigned.
- ATP + NH3 + L-Aspartate → PPi + AMP + L-Asparagine in the cytosol. L-Aspartate:ammonia ligase (AMP-forming) (EC 6.3.1.1), no gene assigned.
- L-Aspartate → NH3 + Fumarate in the cytosol. L-Aspartate ammonia-lyase (EC 3.5.1.38, 4.3.1.1), no gene assigned.
- L-Aspartate ⇌ D-Aspartate in the cytosol. L-Aspartate racemase (EC 5.1.1.13), no gene assigned.
- ATP + L-Aspartate + Citrulline ⇌ PPi + AMP + L-Argininosuccinate in the cytosol. L-Citrulline:L-aspartate ligase (AMP-forming) (EC 6.3.4.5), no gene assigned.
- L-Argininosuccinate → L-Arginine + Fumarate in the cytosol. N-(L-Argininosuccinate) arginie-lyase (EC 4.3.2.1), no gene assigned.
- L-Glutamine + D-fructose-6-phosphate → L-Glutamate + D-Glucosamine phosphate in the cytosol. L-Glutamine:D-fructose-6-phosphate aminotransferase (hexose (EC 2.6.1.16), no gene assigned.
- NADH + NH3 + Pyruvate + H+ → H2O + NAD + L-Alanine in the cytosol. L-Alanine:NAD+ oxidoreductase (deaminating) (EC 1.4.1.1), no gene assigned.

Subsystem: Alanine, aspartate and glutamate metabolism